One subsystem of KBase model GCF_000940995.1, a genome-scale metabolic model of Photobacterium gaetbulicola Gung47: 60 reactions and 47 genes.
The model file names no subsystems; reactions are grouped by the subsystem or pathway that their identifiers have in BiGG, VMH, KEGG or MetaCyc, so a group may be only a fragment of its pathway.

1. ATP:CMP phosphotransferase, EC 2.7.4.14, 2.7.4.25
   ATP + CMP + H+ <-> ADP + CDP  (cytosol)
   Genes: H744_RS22340

2. 2'-Deoxycytidine diphosphate:oxidized-thioredoxin 2'-oxidoreductase, EC 1.17.4.1
   CDP + trdrd -> H2O + dCDP + trdox  (cytosol)
   Genes: H744_RS22400 or H744_RS22395

3. ATP:dCDP phosphotransferase, EC 2.7.4.6
   ATP + dCDP <-> ADP + dCTP  (cytosol)
   Genes: H744_RS24275

4. dCTP:cytidine 5'-phosphotransferase, EC 2.7.1.48
   dCTP + Cytidine <-> CMP + H+ + dCDP  (cytosol)
   Genes: H744_RS22125

5. ATP:dCMP phosphotransferase, EC 2.7.4.14, 2.7.4.25
   ATP + H+ + dCMP <-> ADP + dCDP  (cytosol)
   Genes: H744_RS22340

6. dCTP:uridine 5'-phosphotransferase, EC 2.7.1.48
   Uridine + dCTP <-> H+ + UMP + dCDP  (cytosol)
   Genes: H744_RS22125

7. dATP:uridine 5'-phosphotransferase, EC 2.7.1.48
   dATP + Uridine <-> H+ + UMP + dADP  (cytosol)
   Genes: H744_RS22125

8. dTTP:uridine 5'-phosphotransferase, EC 2.7.1.48
   Uridine + TTP <-> H+ + UMP + dTDP  (cytosol)
   Genes: H744_RS22125

9. Uridine 5'-monophosphate phosphohydrolase, EC 3.1.3.5
   H2O + UMP -> Phosphate + Uridine  (cytosol)
   Genes: H744_RS19650 and H744_RS04685 and H744_RS13990 and H744_RS15750 and H744_RS04510

10. UTP:uridine 5'-phosphotransferase, EC 2.7.1.48
   UTP + Uridine <-> UDP + H+ + UMP  (cytosol)
   Genes: H744_RS22125

11. dGTP:uridine 5'-phosphotransferase, EC 2.7.1.48
   dGTP + Uridine <-> H+ + UMP + dGDP  (cytosol)
   Genes: H744_RS22125

12. GTP:uridine 5'-phosphotransferase, EC 2.7.1.48
   GTP + Uridine <-> GDP + H+ + UMP  (cytosol)
   Genes: H744_RS22125

13. ATP:uridine 5'-phosphotransferase, EC 2.7.1.48
   ATP + Uridine <-> ADP + H+ + UMP  (cytosol)
   Genes: H744_RS22125

14. dUTP:uridine 5'-phosphotransferase, EC 2.7.1.48
   Uridine + dUTP <-> H+ + UMP + dUDP  (cytosol)
   Genes: H744_RS22125

15. ITP:uridine 5'-phosphotransferase, EC 2.7.1.48
   ITP + Uridine <-> H+ + IDP + UMP  (cytosol)
   Genes: H744_RS22125

16. ITP:cytidine 5'-phosphotransferase, EC 2.7.1.48
   ITP + Cytidine <-> CMP + H+ + IDP  (cytosol)
   Genes: H744_RS22340

17. ATP:UMP phosphotransferase, EC 2.7.4.14, 2.7.4.22, 2.7.4.4
   ATP + H+ + UMP -> ADP + UDP  (cytosol)

18. dUTP:cytidine 5'-phosphotransferase, EC 2.7.1.48
   dUTP + Cytidine <-> CMP + H+ + dUDP  (cytosol)
   Genes: H744_RS22125

19. ATP:dUDP phosphotransferase, EC 2.7.4.6
   ATP + dUDP <-> ADP + dUTP  (cytosol)
   Genes: H744_RS24275

20. dGTP:cytidine 5'-phosphotransferase, EC 2.7.1.48
   dGTP + Cytidine <-> CMP + H+ + dGDP  (cytosol)
   Genes: H744_RS22125

21. Uridine:phosphate alpha-D-ribosyltransferase, EC 2.4.2.2, 2.4.2.3
   Phosphate + Uridine <-> Uracil + Ribose 1-phosphate  (cytosol)
   Genes: H744_RS21865

22. uracil hydro-lyase (adding D-ribose 5-phosphate;pseudouridine-5'-phosphate-forming), EC 3.2.-.-, 4.2.1.70
   Uracil + ribose-5-phosphate -> H2O + Pseudouridine 5'-phosphate  (cytosol)
   Genes: (H744_RS24885 and H744_RS22910) or (H744_RS25850 and H744_RS13155 and H744_RS05265 and H744_RS15885 and H744_RS22480 and H744_RS20115 and H744_RS22560 and H744_RS22065)

23. UMP:diphosphate phospho-alpha-D-ribosyltransferase, EC 2.4.2.9
   Uracil + PRPP -> PPi + H+ + UMP  (cytosol)
   Genes: H744_RS13680

24. deoxyuridine:orthophosphate 2-deoxy-D-ribosyltransferase, EC 2.4.2.1, 2.4.2.23, 2.4.2.3
   Phosphate + Deoxyuridine <-> Uracil + deoxyribose-1-phosphate  (cytosol)
   Genes: H744_RS00480 and H744_RS00535 and H744_RS24790

25. thymidine:phosphate deoxy-alpha-D-ribosyltransferase, EC 2.4.2.2, 2.4.2.4
   Phosphate + Thymidine <-> Thymine + deoxyribose-1-phosphate  (cytosol)
   Genes: H744_RS24800

26. dTTP:cytidine 5'-phosphotransferase, EC 2.7.1.48
   TTP + Cytidine <-> CMP + H+ + dTDP  (cytosol)
   Genes: H744_RS22125

27. ATP:dTDP phosphotransferase, EC 2.7.4.6
   ATP + dTDP <-> ADP + TTP  (cytosol)
   Genes: H744_RS24275

28. ATP:dTMP phosphotransferase, EC 2.7.4.12, 2.7.4.13, 2.7.4.9
   ATP + H+ + dTMP <-> ADP + dTDP  (cytosol)
   Genes: H744_RS22005

29. dATP:cytidine 5'-phosphotransferase, EC 2.7.1.48
   dATP + Cytidine <-> CMP + H+ + dADP  (cytosol)
   Genes: H744_RS22125

30. NADPH:oxidized-thioredoxin oxidoreductase, EC 1.6.4.5, 1.8.1.9
   NADPH + H+ + trdox <-> NADP + trdrd  (cytosol)
   Genes: H744_RS06350 and H744_RS22225

31. 2'-Deoxyuridine 5'-triphosphate:oxydized-thioredoxin 2'-oxidoreductase, EC 1.17.4.2
   CTP + trdrd -> H2O + dCTP + trdox  (cytosol)
   Genes: H744_RS02485

32. 2'-Deoxyuridine 5'-triphosphate:oxydized-thioredoxin 2'-oxidoreductase, EC 1.17.4.2
   UTP + trdrd -> H2O + dUTP + trdox  (cytosol)
   Genes: H744_RS02485

33. 2'-Deoxyuridine 5'-diphosphate:oxidized-thioredoxin 2'-oxidoreductase, EC 1.17.4.1
   UDP + trdrd -> H2O + dUDP + trdox  (cytosol)
   Genes: H744_RS22400 or H744_RS22395

34. ATP:CDP phosphotransferase, EC 2.7.4.6
   ATP + CDP <-> ADP + CTP  (cytosol)
   Genes: H744_RS24275

35. UTP:ammonia ligase(ADP-forming), EC 6.3.4.2
   ATP + NH3 + UTP <-> ADP + Phosphate + CTP + 2 H+  (cytosol)
   Genes: H744_RS12885

36. 2'-Deoxycytidine 5'-monophosphate phosphohydrolase, EC 3.1.3.-, 3.1.3.5
   H2O + dCMP -> Phosphate + Deoxycytidine  (cytosol)
   Genes: H744_RS19650 and H744_RS04685 and H744_RS13990 and H744_RS15750 and H744_RS04510

37. Deoxycytidine aminohydrolase, EC 3.5.4.14, 3.5.4.5
   H2O + H+ + Deoxycytidine -> NH3 + Deoxyuridine  (cytosol)
   Genes: H744_RS18425

38. ATP:deoxyuridine 5'-phosphotransferase, EC 2.7.1.21
   ATP + Deoxyuridine <-> ADP + H+ + dUMP  (cytosol)
   Genes: H744_RS15220

39. 2'-Deoxyuridine 5'-monophosphate phosphohydrolase, EC 3.1.3.5
   H2O + dUMP -> Phosphate + Deoxyuridine  (cytosol)
   Genes: (H744_RS19650 and H744_RS04685 and H744_RS13990 and H744_RS15750 and H744_RS04510) or H744_RS12915

40. 5,10-Methylenetetrahydrofolate:dUMP C-methyltransferase, EC 2.1.1.45
   5-10-Methylenetetrahydrofolate + dUMP -> dTMP + Dihydrofolate  (cytosol)
   Genes: H744_RS25055

41. Thymidylate 5'-phosphohydrolase, EC 3.1.3.35, 3.1.3.5
   H2O + dTMP -> Phosphate + Thymidine  (cytosol)
   Genes: H744_RS19650 and H744_RS04685 and H744_RS13990 and H744_RS15750 and H744_RS04510

42. ATP:thymidine 5'-phosphotransferase, EC 2.7.1.21
   ATP + Thymidine <-> ADP + H+ + dTMP  (cytosol)
   Genes: H744_RS15220

43. Cytosine aminohydrolase, EC 3.5.4.1
   H2O + H+ + Cytosine -> NH3 + Uracil  (cytosol)
   Genes: H744_RS04860

44. UDP-glucose glucophosphohydrolase, EC 3.6.1.45, 3.6.1.8, 3.6.1.9
   H2O + UDP-glucose -> 2 H+ + Glucose-1-phosphate + UMP  (cytosol)
   Genes: H744_RS15750 and H744_RS13990

45. dCMP aminohydrolase, EC 3.5.4.12
   H2O + H+ + dCMP -> NH3 + dUMP  (cytosol)
   Genes: H744_RS05285

46. Orotidine-5'-phosphate:diphosphate phospho-alpha-D-ribosyl-transferase, EC 2.4.2.10
   PRPP + Orotate -> PPi + H+ + Orotidylic acid  (cytosol)
   Genes: H744_RS11055

47. orotidine-5'-phosphate carboxy-lyase (UMP-forming), EC 4.1.1.23
   H+ + Orotidylic acid -> CO2 + UMP  (cytosol)
   Genes: H744_RS22315

48. (S)-Dihydroorotate amidohydrolase, EC 3.5.2.3
   H2O + S-Dihydroorotate <-> H+ + N-Carbamoyl-L-aspartate  (cytosol)
   Genes: H744_RS16055

49. 2',3'-Cyclic CMP 3'-nucleotidohydrolase, EC 3.1.4.16
   H2O + 2',3'-Cyclic CMP -> H+ + 3'-CMP  (cytosol)
   Genes: H744_RS08785 and H744_RS07170 and H744_RS07160 and H744_RS04685

50. Cytidine-5'-monophosphate phosphohydrolase, EC 3.1.3.5, 3.1.3.91
   H2O + CMP -> Phosphate + Cytidine  (cytosol)
   Genes: H744_RS19650 and H744_RS04685 and H744_RS13990 and H744_RS15750 and H744_RS04510

51. GTP:cytidine 5'-phosphotransferase, EC 2.7.1.-, 2.7.1.48
   GTP + Cytidine <-> GDP + CMP + H+  (cytosol)
   Genes: H744_RS22125

52. ATP:cytidine 5'-phosphotransferase, EC 2.7.1.-, 2.7.1.213, 2.7.1.48
   ATP + Cytidine <-> ADP + CMP + H+  (cytosol)
   Genes: H744_RS22125

53. UTP:cytidine 5'-phosphotransferase, EC 2.7.1.48
   UTP + Cytidine <-> UDP + CMP + H+  (cytosol)
   Genes: H744_RS22125

54. Cytidine aminohydrolase, EC 3.5.4.5
   H2O + H+ + Cytidine -> NH3 + Uridine  (cytosol)
   Genes: H744_RS18425

55. 2',3'-Cyclic UMP 3'-nucleotidohydrolase, EC 3.1.4.16
   H2O + 2',3'-Cyclic UMP -> H+ + 3'-UMP  (cytosol)
   Genes: H744_RS07170 and H744_RS08785 and H744_RS04685 and H744_RS07160

56. 5-Methylcytosine aminohydrolase, EC 3.5.4.1
   H2O + H+ + 5-Methylcytosine -> NH3 + Thymine  (cytosol)
   Genes: H744_RS04860

57. hydrogen-carbonate:L-glutamine amido-ligase (ADP-forming, carbamate-phosphorylating), EC 6.3.5.5
   H2O + 2 ATP + L-Glutamine + H2CO3 -> 2 ADP + Phosphate + L-Glutamate + 2 H+ + Carbamoylphosphate  (cytosol)
   Genes: H744_RS24980 and H744_RS24975

58. Carbamoyl-phosphate:L-aspartate carbamoyltransferase, EC 2.1.3.2
   L-Aspartate + Carbamoylphosphate -> Phosphate + H+ + N-Carbamoyl-L-aspartate  (cytosol)
   Genes: H744_RS25565 or H744_RS25570

59. ATP:UDP phosphotransferase, EC 2.7.4.6
   ATP + UDP <-> ADP + UTP  (cytosol)
   Genes: H744_RS24275

60. UTP:L-glutamine amido-ligase (ADP-forming), EC 6.3.4.2
   H2O + ATP + L-Glutamine + UTP -> ADP + Phosphate + L-Glutamate + CTP + 2 H+  (cytosol)
   Genes: H744_RS12885

Genes: H744_RS22340, H744_RS24275, H744_RS22125, H744_RS19650, H744_RS04685, H744_RS13990, H744_RS15750, H744_RS04510, H744_RS02485, H744_RS22315, H744_RS04860, H744_RS05285, H744_RS11055, H744_RS16055, H744_RS08785, H744_RS07170, H744_RS07160, H744_RS24800, H744_RS15220, H744_RS24885, H744_RS22910, H744_RS25850, H744_RS13155, H744_RS05265, H744_RS15885, H744_RS22480, H744_RS20115, H744_RS22560, H744_RS22065, H744_RS13680, H744_RS12885, H744_RS25565, H744_RS25570, H744_RS24980, H744_RS24975, H744_RS21865, H744_RS18425, H744_RS22400, H744_RS22395, H744_RS12915, H744_RS00480, H744_RS00535, H744_RS24790, H744_RS22005, H744_RS06350, H744_RS22225, H744_RS25055

Subsystem: Pyrimidine metabolism